Cardiolipin Biosynthesis CL(i-12:0/i-13:0/i-14:0/a-15:0)[rac] (SMP0382340)

Organism: Homo sapiens
Category: Metabolite Pathway / Metabolic

Summary:
Cardiolipin (CL) is an important component of the inner mitochondrial membrane where it constitutes about 20% of the total lipid composition. It is essential for the optimal function of numerous enzymes that are involved in mitochondrial energy metabolism (Wikipedia). Cardiolipin biosynthesis occurs mainly in the mitochondria, but there also exists an alternative synthesis route for CDP-diacylglycerol that takes place in the endoplasmic reticulum. This second route may supplement this pathway. All membrane-localized enzymes are coloured dark green in the image. First, dihydroxyacetone phosphate (or glycerone phosphate) from glycolysis is used by the cytosolic enzyme glycerol-3-phosphate dehydrogenase [NAD(+)] to synthesize sn-glycerol 3-phosphate. Second, the mitochondrial outer membrane enzyme glycerol-3-phosphate acyltransferase esterifies an acyl-group to the sn-1 position of sn-glycerol 3-phosphate to form 1-acyl-sn-glycerol 3-phosphate (lysophosphatidic acid or LPA). Third, the enzyme 1-acyl-sn-glycerol-3-phosphate acyltransferase converts LPA into phosphatidic acid (PA or 1,2-diacyl-sn-glycerol 3-phosphate) by esterifying an acyl-group to the sn-2 position of the glycerol backbone. PA is then transferred to the inner mitochondrial membrane to continue cardiolipin synthesis. Fourth, magnesium-dependent phosphatidate cytidylyltransferase catalyzes the conversion of PA into CDP-diacylglycerol. Fifth, CDP-diacylglycerol--glycerol-3-phosphate 3-phosphatidyltransferase synthesizes phosphatidylglycerophosphate (PGP). Sixth, phosphatidylglycerophosphatase and protein-tyrosine phosphatase dephosphorylates PGP to form phosphatidylglycerol (PG). Last, cardiolipin synthase catalyzes the synthesis of cardiolipin by transferring a phosphatidyl group from a second CDP-diacylglycerol to PG. It requires a divalent metal cation cofactor.

Proteins:
Glycerol-3-phosphate dehydrogenase [NAD(+)], cytoplasmic (GPD1, P21695); 1-Acyl-sn-glycerol-3-phosphate acyltransferase epsilon (AGPAT5, Q9NUQ2); Phosphatidate cytidylyltransferase 2 (CDS2, O95674); CDP-diacylglycerol--glycerol-3-phosphate 3-phosphatidyltransferase, mitochondrial (PGS1, Q32NB8); Phosphatidylglycerophosphatase and protein-tyrosine phosphatase 1 (PTPMT1, Q8WUK0); Cardiolipin synthase (CRLS1, Q9UJA2); Glycerol-3-phosphate acyltransferase

Genes in the diagram:
GPAM

Metabolites:
CDP-DG(i-12:0/i-13:0); CDP-DG(i-14:0/a-15:0); Coenzyme A; Cytidine monophosphate; Cytidine triphosphate; Dihydroxyacetone phosphate; Glycerol 3-phosphate; Hydrogen Ion; Isododecanoyl-CoA; Isotridecanoyl-CoA; LysoPA(i-12:0/0:0); NAD; NADH; PA(i-12:0/i-13:0); PG(16:0/16:0); PGP(i-12:0/i-13:0); Phosphate; Pyrophosphate; Water

Reactions among these elements:
1. Dihydroxyacetone phosphate + NADH => Glycerol 3-phosphate + NAD; catalysed by Glycerol-3-phosphate dehydrogenase [NAD(+)], cytoplasmic (GPD1)
2. Isododecanoyl-CoA + Glycerol 3-phosphate => Coenzyme A + LysoPA(i-12:0/0:0); catalysed by Glycerol-3-phosphate acyltransferase (GPAM)
3. LysoPA(i-12:0/0:0) + Isotridecanoyl-CoA => PA(i-12:0/i-13:0) + Coenzyme A; catalysed by 1-Acyl-sn-glycerol-3-phosphate acyltransferase epsilon (AGPAT5)
4. Cytidine triphosphate + PA(i-12:0/i-13:0) => Pyrophosphate + CDP-DG(i-12:0/i-13:0); catalysed by Phosphatidate cytidylyltransferase 2 (CDS2)
5. CDP-DG(i-12:0/i-13:0) + Glycerol 3-phosphate => PGP(i-12:0/i-13:0) + Cytidine monophosphate; catalysed by CDP-diacylglycerol--glycerol-3-phosphate 3-phosphatidyltransferase, mitochondrial (PGS1)

References:
PMID 16678169, PMID 21173190, PMID 22409430, PMID 16460752, PMID 24549054, PMID 7772607, PMID 14702039, PMID 17974005